blankName (saracardoso/Metabolic_Models): Transport reactions (part 5 of 21)
Organism: Homo sapiens
4034 reactions and 586 genes.

588. MAR06051
   butyrate [cytosol] + retinoate [extracellular] ⇌ butyrate [extracellular] + retinoate [cytosol]
   Genes: SLC16A8 or SLC16A6 or SLC16A7 or SLC16A3 or SLC16A1 or SLC16A4 or SLC16A5
   Evidence: PMID 12739169
   MetaNetX MNXR106032

589. Butyrate Transport by Smct1 (MAR09874)
   butyrate [extracellular] + Na+ [extracellular] ⇌ butyrate [cytosol] + Na+ [cytosol]
   Genes: SLC5A8

590. Butyrate Mitochondrial Transport via Proton Symport, Reversible (MAR00097)
   butyrate [cytosol] + H+ [cytosol] ⇌ H+ [mitochondria] + butyrate [mitochondria]
   Genes: SLC16A1
   MetaNetX MNXR96353

591. Butyrate Transport via Proton Symport, Reversible (MAR11396)
   butyrate [extracellular] + H+ [extracellular] ⇌ butyrate [cytosol] + H+ [cytosol]
   Genes: SLC16A1
   Evidence: PMID 10510291, 11827462, 12739169, 7835905, 8476015, 9508842, 9649795, 9824713
   MetaNetX MNXR96353

592. MAR06040
   formate [cytosol] + retinoate [extracellular] ⇌ formate [extracellular] + retinoate [cytosol]
   Genes: SLC16A8 or SLC16A6 or SLC16A7 or SLC16A3 or SLC16A1 or SLC16A4 or SLC16A5
   Evidence: PMID 12739169
   MetaNetX MNXR106021

593. MAR06044
   propanoate [cytosol] + retinoate [extracellular] ⇌ propanoate [extracellular] + retinoate [cytosol]
   Genes: SLC16A8 or SLC16A6 or SLC16A7 or SLC16A3 or SLC16A1 or SLC16A4 or SLC16A5
   Evidence: PMID 12739169
   MetaNetX MNXR106025

594. MAR06017
   propanoate [cytosol] + pyruvate [extracellular] ⇌ propanoate [extracellular] + pyruvate [cytosol]
   Genes: SLC16A8 or SLC16A6 or SLC16A7 or SLC16A3 or SLC16A1 or SLC16A4 or SLC16A5
   Evidence: PMID 12739169
   MetaNetX MNXR105998

595. MAR06042
   L-lactate [cytosol] + propanoate [extracellular] ⇌ L-lactate [extracellular] + propanoate [cytosol]
   Genes: SLC16A8 or SLC16A6 or SLC16A7 or SLC16A3 or SLC16A1 or SLC16A4 or SLC16A5
   Evidence: PMID 12739169
   MetaNetX MNXR106023

596. MAR06049
   L-lactate [cytosol] + retinoate [extracellular] ⇌ L-lactate [extracellular] + retinoate [cytosol]
   Genes: SLC16A8 or SLC16A6 or SLC16A7 or SLC16A3 or SLC16A1 or SLC16A4 or SLC16A5
   Evidence: PMID 12739169
   MetaNetX MNXR106030

597. MAR08515
   L-lactate [extracellular] + Na+ [extracellular] → L-lactate [cytosol] + Na+ [cytosol]
   Genes: SLC5A8

598. MAR09622
   L-lactate [cytosol] + urate [extracellular] → L-lactate [extracellular] + urate [cytosol]
   Genes: SLC22A12

599. Transport of Prostaglandin A2, Lactate Antiport (MAR10022)
   L-lactate [extracellular] + prostaglandin A2 [cytosol] ⇌ L-lactate [cytosol] + prostaglandin A2 [extracellular]
   Evidence: PMID 11997326

600. MAR05411
   H+ [cytosol] + L-lactate [cytosol] ⇌ H+ [mitochondria] + L-lactate [mitochondria]
   Genes: SLC16A1
   Evidence: PMID 12811560, 18305372

601. MAR03007
   H+ [cytosol] + L-lactate [cytosol] ⇌ H+ [peroxisome] + L-lactate [peroxisome]
   Genes: SLC16A1
   Evidence: PMID 12739169, 18305372
   MetaNetX MNXR101277

602. Lactate Transport (MAR08977)
   L-lactate [peroxisome] → L-lactate [cytosol]
   Evidence: PMID 17173541
   MetaNetX MNXR100999

603. Transport of L-Lactate via Diffusion, Mitochondrial (MAR01485), EC 2.3.1.21
   L-lactate [cytosol] → L-lactate [mitochondria]
   Genes: AQP9
   Evidence: PMID 12096044, 16126913, 9733774
   MetaNetX MNXR100999

604. Transport of Prostaglandin J2, Lactate Antiport (MAR10134)
   L-lactate [extracellular] + prostaglandin J2 [cytosol] ⇌ L-lactate [cytosol] + prostaglandin J2 [extracellular]
   Evidence: PMID 11997326

605. Transport of Prostaglandin E3, Lactate Antiport (MAR10138)
   L-lactate [extracellular] + prostaglandin E3 [cytosol] ⇌ L-lactate [cytosol] + prostaglandin E3 [extracellular]
   Evidence: PMID 11997326

606. Transport of 6-Oxo-Prostaglandin F1Alpha, Lactate Antiport (MAR10152)
   6-oxo-prostaglandin F1alpha [cytosol] + L-lactate [extracellular] ⇌ L-lactate [cytosol] + 6-oxo-prostaglandin F1alpha [extracellular]
   Evidence: PMID 11997326

607. Transport of 15-Deoxy-Pgd2, Antiport with Lactate (MAR10168)
   15-deoxy-PGD2 [cytosol] + L-lactate [extracellular] ⇌ L-lactate [cytosol] + 15-deoxy-PGD2 [extracellular]
   Evidence: PMID 11997326

608. MAR06269
   prostaglandin E3 [cytosol] ⇌ prostaglandin E3 [extracellular]
   Evidence: PMID 12883891, 12856180, 11023036, 1554704, 18021224, 4553030, 793184, 8725559, 8781017, 12739169
   MetaNetX MNXR106248

609. Transport of Prostaglandin J2, Diffusion (MAR10135)
   prostaglandin J2 [cytosol] ⇌ prostaglandin J2 [extracellular]

610. MAR06260
   prostaglandin A2 [cytosol] ⇌ prostaglandin A2 [extracellular]
   Evidence: PMID 12883891, 12856180, 11023036, 1554704, 18021224, 4553030, 793184, 8725559, 8781017, 12739169
   MetaNetX MNXR106239

611. MAR05446
   ATP [cytosol] + H2O [cytosol] + urate [cytosol] → ADP [cytosol] + H+ [cytosol] + Pi [cytosol] + urate [extracellular]
   Genes: ABCC4
   Evidence: PMID 16586096
   Rhea 16462, 16461; MetaNetX MNXR105504

612. MAR09198
   urate [extracellular] → urate [cytosol]
   Genes: SLC2A9
   Rhea 60369, 60368

613. MAR08721
   retinoate [cytosol] ⇌ retinoate [extracellular]
   MetaNetX MNXR103426

614. MAR08722
   retinoate [cytosol] → retinoate [endoplasmic reticulum]
   MetaNetX MNXR103426

615. Propionate Transport, Diffusion (MAR01641)
   propanoate [cytosol] → propanoate [mitochondria]
   Evidence: PMID 8135845
   MetaNetX MNXR103094

616. Propionate Transport by Smct1 (MAR09900)
   Na+ [extracellular] + propanoate [extracellular] ⇌ Na+ [cytosol] + propanoate [cytosol]
   Genes: SLC5A8

617. Propionate Transport, Diffusion (MAR01640)
   propanoate [extracellular] → propanoate [cytosol]
   Evidence: PMID 8135845
   MetaNetX MNXR103094

618. MAR04926
   H+ [cytosol] + pyruvate [cytosol] → H+ [mitochondria] + pyruvate [mitochondria]
   Genes: MPC1 or MPC2 or MPC1L
   Evidence: PMID 12739169, 18305372
   MetaNetX MNXR103385

619. MAR05426
   acetoacetate [cytosol] + pyruvate [mitochondria] ⇌ acetoacetate [mitochondria] + pyruvate [cytosol]
   MetaNetX MNXR105475

620. MAR04930
   H+ [cytosol] + pyruvate [cytosol] ⇌ H+ [peroxisome] + pyruvate [peroxisome]
   Genes: SLC16A8 or SLC16A6 or SLC16A7 or SLC16A3 or SLC16A1 or SLC16A4 or SLC16A5
   Evidence: PMID 12739169, 18305372
   Rhea 64723, 64720; MetaNetX MNXR103385

621. Pyruvate Transport by Smct1 (MAR09902)
   Na+ [extracellular] + pyruvate [extracellular] ⇌ Na+ [cytosol] + pyruvate [cytosol]
   Genes: SLC5A8

622. MAR06529
   chloride [extracellular] + 2 formate [cytosol] → chloride [cytosol] + 2 formate [extracellular]
   Genes: SLC26A4

623. MAR08670
   2 chloride [extracellular] + formate [cytosol] → 2 chloride [cytosol] + formate [extracellular]
   Genes: SLC26A6
   MetaNetX MNXR96763

624. MAR04944
   formate [cytosol] ⇌ formate [mitochondria]
   Genes: SLC19A1
   Evidence: PMID 11300510, 16171773, 18288723, 3768436, 911815
   Rhea 29682, 29679; MetaNetX MNXR99620

625. MAR08871
   formate [cytosol] ⇌ formate [nucleus]
   Rhea 29682, 29679; MetaNetX MNXR99625

626. MAR04942
   formate [cytosol] ⇌ formate [endoplasmic reticulum]
   Genes: SLC19A1
   Evidence: PMID 11300510, 16171773, 18288723, 3768436, 911815
   Rhea 29682, 29679; MetaNetX MNXR99620

627. MAR05292
   acetate [cytosol] ⇌ acetate [mitochondria]
   Genes: SLC16A12 or SLC16A9 or SLC16A13
   Evidence: PMID 11004451, 911815
   Rhea 27817, 27814; MetaNetX MNXR95429

628. Acetate Mitochondrial Transport via Proton Symport (MAR00061), EC 2.1.1.4
   acetate [cytosol] + H+ [cytosol] ⇌ acetate [mitochondria] + H+ [mitochondria]
   Evidence: PMID 10198029, 15755952
   MetaNetX MNXR95429

629. MAR09679
   acetate [peroxisome] ⇌ acetate [cytosol]
   Rhea 27817, 27814

630. MAR08496
   acetate [cytosol] ⇌ acetate [Golgi apparatus]
   Genes: SLC16A12 or SLC16A9 or SLC16A13
   Rhea 27817, 27814; MetaNetX MNXR95431

631. Free Diffusion (MAR02225)
   HCO3- [cytosol] ⇌ HCO3- [mitochondria]
   Evidence: PMID 911815
   Rhea 28698, 28695; MetaNetX MNXR100484

632. Resistance-Nodulation-Cell Division (Rnd) Tcdb:2.A.60.1.14 (MAR02390)
   glutathionyl-leukotriene C4 [cytosol] + HCO3- [cytosol] + Chenodeoxycholate [extracellular] → glutathionyl-leukotriene C4 [extracellular] + HCO3- [extracellular] + Chenodeoxycholate [cytosol]
   Genes: SLCO1A2
   Evidence: PMID 11076394, 11076396, 14579113
   MetaNetX MNXR106054

633. ATP-Binding Cassette (ABC) Tcdb:3.A.1.208.2 (MAR02276)
   ATP [cytosol] + H2O [cytosol] + Chenodeoxycholate [cytosol] → ADP [cytosol] + H+ [cytosol] + Pi [cytosol] + Chenodeoxycholate [extracellular]
   Genes: ABCC2
   Evidence: PMID 14716480, 15209530, 15297262
   MetaNetX MNXR105414

634. Glycoside-Pentoside-Hexuronide (Gph):Cation Symporter Tcdb:2.A.28.1.1 (MAR02384)
   2 Na+ [extracellular] + Chenodeoxycholate [extracellular] → 2 Na+ [cytosol] + Chenodeoxycholate [cytosol]
   Genes: SLC10A1
   Evidence: PMID 11076396, 11819755, 17404808, 6384004
   MetaNetX MNXR105478

635. Facilitated Diffusion (MAR02277)
   Chenodeoxycholate [cytosol] ⇌ Chenodeoxycholate [endoplasmic reticulum]
   Evidence: PMID 15975683
   MetaNetX MNXR105415

636. Formation of Sulfochenodeoxycholate (MAR10447)
   PAPS + Chenodeoxycholate → H+ + PAP + sulfochenodeoxycholate  (cytosol)
   Genes: SULT2A1
   Evidence: PMID 19131563, 16949895

637. Resistance-Nodulation-Cell Division (Rnd) Tcdb:2.A.60.1.14 (MAR02392)
   HCO3- [cytosol] + S-glutathionyl-2-4-dinitrobenzene [cytosol] + Chenodeoxycholate [extracellular] → HCO3- [extracellular] + S-glutathionyl-2-4-dinitrobenzene [extracellular] + Chenodeoxycholate [cytosol]
   Genes: SLCO1A2
   Evidence: PMID 11076394, 11076396, 14579113
   MetaNetX MNXR106055

638. Resistance-Nodulation-Cell Division (Rnd) Tcdb:2.A.60.1.14 (MAR02394)
   HCO3- [cytosol] + S-glutathionyl-ethacrynic acid [cytosol] + Chenodeoxycholate [extracellular] → HCO3- [extracellular] + S-glutathionyl-ethacrynic acid [extracellular] + Chenodeoxycholate [cytosol]
   Genes: SLCO1A2
   Evidence: PMID 11076394, 11076396, 14579113
   MetaNetX MNXR106056

639. Resistance-Nodulation-Cell Division (Rnd) Tcdb:2.A.60.1.5 (MAR02400)
   HCO3- [cytosol] + S-glutathionyl-ethacrynic acid [cytosol] + 10-HETE [extracellular] → 10-HETE [cytosol] + HCO3- [extracellular] + S-glutathionyl-ethacrynic acid [extracellular]
   Genes: SLCO1B1
   Evidence: PMID 11076396, 14579113
   MetaNetX MNXR106135

640. Transport by OATP1B Carriers into Extracellular Space (MAR11797)
   coproporphyrin I [extracellular] + HCO3- [cytosol] → coproporphyrin I [cytosol] + HCO3- [extracellular]
   Genes: SLCO1B3 or SLCO1B1
   Evidence: PMID 26383540

641. MAR09649
   coproporphyrin I [cytosol] ⇌ coproporphyrin I [extracellular]

642. Transport by Atb Binding Cassette Transporter ABCc2 into Extracellular Space (MAR11776), EC 3.6.3.44
   ATP [cytosol] + coproporphyrin I [cytosol] + H2O [cytosol] → ADP [cytosol] + coproporphyrin I [extracellular] + H+ [cytosol] + Pi [cytosol]
   Genes: ABCC2
   Evidence: PMID 19656454

643. Transport by OATP1B Carriers into Extracellular Space (MAR11798), EC 3.6.3.44
   coproporphyrin III [extracellular] + HCO3- [cytosol] → coproporphyrin III [cytosol] + HCO3- [extracellular]
   Genes: SLCO1B3 or SLCO1B1 or SLCO2B1
   Evidence: PMID 26383540

644. MAR09650
   coproporphyrin III [cytosol] ⇌ coproporphyrin III [extracellular]

645. Transport by Atb Binding Cassette Transporter ABCc2 into Extracellular Space (MAR11799)
   ATP [cytosol] + coproporphyrin III [cytosol] + H2O [cytosol] → ADP [cytosol] + coproporphyrin III [extracellular] + H+ [cytosol] + Pi [cytosol]
   Genes: ABCC2 or ABCB6
   Evidence: PMID 19656454, 25573285

646. MAR06055
   thyroxine [cytosol] ⇌ thyroxine [extracellular]
   Genes: SLCO4A1 or SLCO1B1 or SLCO1C1 or SLC16A2 or SLCO3A1
   Evidence: PMID 12883891, 12856180, 11023036, 1554704, 18021224, 4553030, 793184, 8725559, 8781017, 12739169
   MetaNetX MNXR104856

647. Bile Acid Intracellular Transport (MAR01731), EC 6.2.1.5
   taurocholate [extracellular] ⇌ taurocholate [cytosol]
   MetaNetX MNXR104745

648. Bile Acid Intracellular Transport (MAR01732), EC 3.2.1.26
   taurocholate [peroxisome] ⇌ taurocholate [cytosol]
   MetaNetX MNXR104745

649. MAR06272
   prostaglandin G2 [cytosol] ⇌ prostaglandin G2 [extracellular]
   Genes: SLC22A10
   Evidence: PMID 12883891, 12856180, 11023036, 1554704, 18021224, 4553030, 793184, 8725559, 8781017, 12739169
   MetaNetX MNXR106251

650. MAR01306
   prostaglandin G2 [cytosol] ⇌ prostaglandin G2 [endoplasmic reticulum]

651. MAR06271
   prostaglandin F2beta [cytosol] ⇌ prostaglandin F2beta [extracellular]
   Genes: SLC22A10
   Evidence: PMID 12883891, 12856180, 11023036, 1554704, 18021224, 4553030, 793184, 8725559, 8781017, 12739169
   MetaNetX MNXR106250

652. MAR06270
   prostaglandin F1alpha [cytosol] ⇌ prostaglandin F1alpha [extracellular]
   Genes: SLC22A10
   Evidence: PMID 12883891, 12856180, 11023036, 1554704, 18021224, 4553030, 793184, 8725559, 8781017, 12739169
   MetaNetX MNXR106249

653. Transport of Prostaglandin E3, Intracellular (MAR10139)
   prostaglandin E3 [nucleus] ⇌ prostaglandin E3 [cytosol]

654. MAR06267
   prostaglandin D3 [cytosol] ⇌ prostaglandin D3 [extracellular]
   Genes: SLC22A10
   Evidence: PMID 12883891, 12856180, 11023036, 1554704, 18021224, 4553030, 793184, 8725559, 8781017, 12739169
   MetaNetX MNXR106246

655. MAR04940
   GSH [cytosol] + Pi [mitochondria] → GSH [mitochondria] + Pi [cytosol]
   Genes: SLC25A10
   Evidence: PMID 15845418, 16600197, 9639574
   MetaNetX MNXR105402

656. MAR09014
   GSH [cytosol] → GSH [peroxisome]

657. MAR01035
   GSH [cytosol] ⇌ GSH [endoplasmic reticulum]
   MetaNetX MNXR100449

658. Utilized Transport (MAR02382), EC 1.8.1.9
   GSH [cytosol] → GSH [extracellular]
   Evidence: PMID 15845416
   MetaNetX MNXR100449

659. MAR05443
   ATP [cytosol] + glutathionyl-leukotriene C4 [cytosol] + H2O [cytosol] → ADP [cytosol] + glutathionyl-leukotriene C4 [extracellular] + H+ [cytosol] + Pi [cytosol]
   Genes: ABCC5
   MetaNetX MNXR105501

660. MAR06248
   estrone 3-sulfate [extracellular] → estrone 3-sulfate [cytosol]
   Genes: SLCO2B1
   Evidence: PMID 12883891, 12856180, 11023036, 1554704, 18021224, 4553030, 793184, 8725559, 8781017, 12739169
   MetaNetX MNXR106234

661. MAR07946
   estrone 3-sulfate [extracellular] + 2 Na+ [extracellular] → estrone 3-sulfate [cytosol] + 2 Na+ [cytosol]
   Genes: SLC10A1 or SLC10A2
   MetaNetX MNXR97964

662. Estrone-Sulphate Transport by ABCa8 (MAR09881)
   ATP [cytosol] + estrone 3-sulfate [extracellular] + H2O [cytosol] → ADP [cytosol] + estrone 3-sulfate [cytosol] + H+ [cytosol] + Pi [cytosol]
   Genes: ABCA8
   Rhea 65957, 65956

663. MAR04862
   Pi [mitochondria] + succinate [cytosol] → Pi [cytosol] + succinate [mitochondria]
   Genes: SLC25A10
   Evidence: PMID 14598172, 10585886, 4424886, 4441366, 5099217, 8329439
   MetaNetX MNXR104626

664. MAR06987
   succinate [cytosol] ⇌ succinate [peroxisome]

665. MAR04865
   malate [cytosol] + Pi [mitochondria] → malate [mitochondria] + Pi [cytosol]
   Genes: SLC25A10
   Evidence: PMID 14598172, 10585886, 4424886, 4441366, 5099217, 8329439
   MetaNetX MNXR101374

666. Transport Reaction for Malate (MAR08980)
   malate [peroxisome] ⇌ malate [cytosol]
   Evidence: PMID 17173541
   MetaNetX MNXR101367

667. Transport of L-Malate (MAR09030)
   malate [extracellular] ⇌ malate [cytosol]
   MetaNetX MNXR101367

668. Transport of 2-Hydroxy-Glutarate, Extracellular, Antiport (MAR11731)
   AKG [extracellular] + 2-Hydroxy-Glutarate [cytosol] ⇌ AKG [cytosol] + 2-Hydroxy-Glutarate [extracellular]
   Genes: SLC22A8

669. Transport of Glutarate, Extracellular, Antiport (MAR11734)
   AKG [extracellular] + Glutarate [cytosol] ⇌ AKG [cytosol] + Glutarate [extracellular]
   Genes: SLC22A8

670. Transport by Oat1/Oat3 into Extracellular Space (MAR11811)
   AKG [cytosol] + 5-hydroxytryptophol [extracellular] ⇌ 5-hydroxytryptophol [cytosol] + AKG [extracellular]
   Genes: SLC22A8 or SLC22A6
   Evidence: PMID 14737013

671. MAR04738
   2-aminoadipate 6-semialdehyde [cytosol] + L-2-aminoadipate [mitochondria] ⇌ 2-aminoadipate 6-semialdehyde [mitochondria] + L-2-aminoadipate [cytosol]
   MetaNetX MNXR106331

672. Transport of L-2-Aminoadipate (MAR09832)
   L-2-aminoadipate [extracellular] ⇌ L-2-aminoadipate [cytosol]

673. MAR04977
   acetoacetate [cytosol] + H+ [cytosol] → acetoacetate [mitochondria] + H+ [mitochondria]
   Genes: SLC16A1
   Evidence: PMID 12739169, 18305372
   MetaNetX MNXR95207

674. Acetoacetate Intracellular Transport Unknown Mechanism (MAR00056), EC 2.3.1.16
   acetoacetate [cytosol] ⇌ acetoacetate [peroxisome]
   Rhea 29754, 29751; MetaNetX MNXR95208

675. MAR05016
   (R)-3-hydroxybutanoate [cytosol] + H+ [cytosol] → (R)-3-hydroxybutanoate [mitochondria] + H+ [mitochondria]
   Genes: SLC16A1
   Evidence: PMID 12739169, 18305372
   MetaNetX MNXR96249

676. MAR05015
   (R)-3-hydroxybutanoate [mitochondria] + H+ [inner mitochondria] → (R)-3-hydroxybutanoate [cytosol] + H+ [mitochondria]
   MetaNetX MNXR96249

677. MAR08075
   2-hydroxybutyrate [extracellular] + H+ [extracellular] → 2-hydroxybutyrate [cytosol] + H+ [cytosol]
   Genes: SLC16A7 or SLC16A3 or SLC16A1
   MetaNetX MNXR94797

678. MAR07685
   hydroxide [extracellular] + THF [cytosol] ⇌ hydroxide [cytosol] + THF [extracellular]
   Genes: SLC19A1
   Evidence: PMID 9602167
   MetaNetX MNXR104811

679. MAR07686
   hydroxide [cytosol] + thiamin-P [extracellular] ⇌ hydroxide [extracellular] + thiamin-P [cytosol]
   Genes: SLC19A1
   Evidence: PMID 9602167
   MetaNetX MNXR104822

680. MAR07687
   3 hydroxide [extracellular] + thiamin-PPP [cytosol] → 3 hydroxide [cytosol] + thiamin-PPP [extracellular]
   Genes: SLC19A1
   Evidence: PMID 9602167
   MetaNetX MNXR104826

681. Hydroxyprogesterone Transport, Antiport (MAR11647)
   20alpha-hydroxy-4-pregnen-3-one [extracellular] + hydroxide [cytosol] ⇌ 20alpha-hydroxy-4-pregnen-3-one [cytosol] + hydroxide [extracellular]
   Genes: SLC19A1
   Evidence: PMID 17687501

682. MAR07977
   20alpha-hydroxy-4-pregnen-3-one [cytosol] ⇌ 20alpha-hydroxy-4-pregnen-3-one [extracellular]
   MetaNetX MNXR95899

683. Hydroxyprogesterone Transport, Active (MAR11573)
   20alpha-hydroxy-4-pregnen-3-one [extracellular] + ATP [cytosol] + H2O [cytosol] + Na+ [extracellular] → 20alpha-hydroxy-4-pregnen-3-one [cytosol] + ADP [cytosol] + H+ [cytosol] + Na+ [cytosol] + Pi [cytosol]
   Evidence: PMID 14980004

684. Transport of Trans-4-Coumarate, Extracellular (MAR11756)
   4-coumarate [cytosol] + hydroxide [extracellular] ⇌ hydroxide [cytosol] + 4-coumarate [extracellular]
   Genes: SLC22A11
   Evidence: PMID 21538853, 17229912

685. Transport by Rfc into Extracellular Space (MAR11805)
   hydroxide [cytosol] + 5,10-methylene-THF [extracellular] ⇌ 5,10-methylene-THF [cytosol] + hydroxide [extracellular]
   Genes: SLC19A1
   Evidence: PMID 12852262

686. MAR03950
   5,10-methylene-THF [cytosol] ⇌ 5,10-methylene-THF [mitochondria]
   MetaNetX MNXR101630

687. Transport by ABCa11 into Extracellular Space (MAR11809)
   5,10-methylene-THF [cytosol] + ATP [cytosol] + H2O [cytosol] → ADP [cytosol] + H+ [cytosol] + Pi [cytosol] + 5,10-methylene-THF [extracellular]
   Genes: ABCB4 or ABCC2 or ABCC1 or ABCC5 or ABCG2 or ABCC11 or ABCC4
   Evidence: PMID 21568705

688. Transport by Pcet into Extracellular Space (MAR11787)
   H+ [extracellular] + 5,10-methylene-THF [extracellular] → 5,10-methylene-THF [cytosol] + H+ [cytosol]
   Genes: SLC46A1
   Evidence: PMID 24653705, 23609145

689. Transport by Folr into Extracellular Space (MAR11800), EC 3.6.3.44
   5,10-methylene-THF [extracellular] → 5,10-methylene-THF [cytosol]
   Genes: FOLR1 or FOLR3 or FOLR2
   Evidence: PMID 21568705

690. Thiamine Monophosphate Transport in via Anion Antiport (MAR01782)
   H2O [cytosol] + thiamin-P [extracellular] ⇌ H2O [extracellular] + thiamin-P [cytosol]
   Genes: SLC19A1
   Evidence: PMID 10542220, 14770311
   MetaNetX MNXR104822

691. Thiamine Monophosphate Transport, Mitochondrial (MAR01788)
   H2O [mitochondria] + thiamin-P [cytosol] ⇌ H2O [cytosol] + thiamin-P [mitochondria]
   Evidence: PMID 12014993, 9755848
   MetaNetX MNXR104822

692. Thiamine Monophosphate Transport (Passive - Red Blood Cell) (MAR11319)
   thiamin-P [extracellular] ⇌ thiamin-P [cytosol]
   Evidence: PMID 21749716
   MetaNetX MNXR104822

693. Tetrahydrofolate Transport via Anion Antiport (MAR01780)
   H2O [cytosol] + THF [extracellular] ⇌ H2O [extracellular] + THF [cytosol]
   Genes: SLC19A1
   Evidence: PMID 11375437, 14770311
   MetaNetX MNXR104811

694. MAR03952
   THF [cytosol] ⇌ THF [mitochondria]
   MetaNetX MNXR104812

695. MAR08134
   THF [cytosol] ⇌ THF [lysosome]
   MetaNetX MNXR104812

696. MAR06524
   chloride [extracellular] + Na+ [extracellular] → chloride [cytosol] + Na+ [cytosol]
   Genes: SLC12A3

697. MAR06526
   2 chloride [extracellular] + Na+ [extracellular] + NH4+ [extracellular] → 2 chloride [cytosol] + Na+ [cytosol] + NH4+ [cytosol]
   Genes: SLC12A2 or SLC12A1

698. MAR06527
   chloride [extracellular] + NH4+ [extracellular] → chloride [cytosol] + NH4+ [cytosol]
   Genes: SLC12A7 or SLC12A4 or SLC12A6

699. MAR08671
   chloride [extracellular] + 2 iodide [cytosol] → chloride [cytosol] + 2 iodide [extracellular]
   Genes: SLC26A4
   MetaNetX MNXR96768

700. MAR06989
   iodide [extracellular] + Na+ [extracellular] → iodide [cytosol] + Na+ [cytosol]
   Genes: SLC5A5

701. MAR07739
   iodide [cytosol] → iodide [extracellular]
   Genes: SLC5A8
   MetaNetX MNXR100897

702. MAR08924
   iodide [extracellular] + 2 Na+ [extracellular] → iodide [cytosol] + 2 Na+ [cytosol]
   Genes: SLC5A5
   MetaNetX MNXR101906

703. MAR06990
   iodide [cytosol] ⇌ iodide [endoplasmic reticulum]

704. MAR09591
   alanine [extracellular] + chloride [extracellular] + 2 Na+ [extracellular] → alanine [cytosol] + chloride [cytosol] + 2 Na+ [cytosol]
   Genes: SLC6A9 or SLC6A14

705. MAR05458
   alanine [cytosol] + glycine [extracellular] ⇌ alanine [extracellular] + glycine [cytosol]
   Genes: SLC7A5 or SLC7A10 or SLC3A2
   Evidence: PMID 14770309, 14770310
   MetaNetX MNXR95691

706. MAR05077
   alanine [extracellular] → alanine [cytosol]
   Genes: (SLC7A8 and SLC3A2) or SLC7A2 or SLC7A5 or SLC36A1 or SLC7A10 or SLC7A1 or SLC43A1 or SLC7A7 or SLC7A3 or SLC43A2
   Evidence: PMID 12930836, 16288981, 911815, 10049700, 10574970, 11389679, 11557028, 11564694, 12824232, 14574404
   MetaNetX MNXR95704

707. MAR05473
   alanine [cytosol] + glutamine [extracellular] ⇌ alanine [extracellular] + glutamine [cytosol]
   Genes: SLC7A5 or SLC7A10 or SLC3A2
   Evidence: PMID 14770309, 14770310
   MetaNetX MNXR95689

708. MAR05305
   alanine [extracellular] + Na+ [extracellular] → alanine [cytosol] + Na+ [cytosol]
   Genes: SLC7A2 or SLC6A15 or SLC1A5 or SLC38A1 or SLC1A4 or SLC38A2 or SLC38A4 or SLC7A1 or SLC7A3 or SLC6A19 or SLC6A14
   Evidence: PMID 12845534, 10823827, 11452978, 15632147
   MetaNetX MNXR95692

709. MAR05474
   alanine [cytosol] + serine [extracellular] ⇌ alanine [extracellular] + serine [cytosol]
   Genes: SLC7A5
   Evidence: PMID 14770309, 14770310
   MetaNetX MNXR105516

710. MAR05307
   alanine [extracellular] + H+ [cytosol] + 2 Na+ [extracellular] → alanine [cytosol] + H+ [extracellular] + 2 Na+ [cytosol]
   Genes: SLC38A5 or SLC38A3
   MetaNetX MNXR95705

711. MAR05475
   alanine [cytosol] + methionine [extracellular] ⇌ alanine [extracellular] + methionine [cytosol]
   Genes: SLC7A5
   Evidence: PMID 14770309, 14770310
   MetaNetX MNXR105517

712. MAR05476
   alanine [cytosol] + tryptophan [extracellular] ⇌ alanine [extracellular] + tryptophan [cytosol]
   Genes: SLC7A5
   Evidence: PMID 14770309, 14770310
   MetaNetX MNXR105518

713. MAR05477
   alanine [cytosol] + phenylalanine [extracellular] ⇌ alanine [extracellular] + phenylalanine [cytosol]
   Genes: SLC7A5
   Evidence: PMID 14770309, 14770310
   MetaNetX MNXR105519

714. MAR05478
   alanine [cytosol] + tyrosine [extracellular] ⇌ alanine [extracellular] + tyrosine [cytosol]
   Genes: SLC7A5
   Evidence: PMID 14770309, 14770310
   MetaNetX MNXR105520

715. MAR05479
   alanine [cytosol] + cysteine [extracellular] ⇌ alanine [extracellular] + cysteine [cytosol]
   Genes: SLC7A5
   Evidence: PMID 14770309, 14770310
   MetaNetX MNXR105521

716. MAR05480
   alanine [cytosol] + leucine [extracellular] ⇌ alanine [extracellular] + leucine [cytosol]
   Genes: SLC7A5
   Evidence: PMID 14770309, 14770310
   MetaNetX MNXR105522

717. MAR05481
   alanine [cytosol] + proline [extracellular] ⇌ alanine [extracellular] + proline [cytosol]
   Genes: SLC7A5
   Evidence: PMID 14770309, 14770310
   MetaNetX MNXR105523

718. MAR05482
   alanine [cytosol] + asparagine [extracellular] ⇌ alanine [extracellular] + asparagine [cytosol]
   Genes: SLC7A5
   Evidence: PMID 14770309, 14770310
   MetaNetX MNXR105524

719. MAR05483
   alanine [cytosol] + valine [extracellular] ⇌ alanine [extracellular] + valine [cytosol]
   Genes: SLC7A5
   Evidence: PMID 14770309, 14770310
   MetaNetX MNXR105525

720. MAR05484
   alanine [cytosol] + threonine [extracellular] ⇌ alanine [extracellular] + threonine [cytosol]
   Genes: SLC7A5
   Evidence: PMID 14770309, 14770310
   MetaNetX MNXR105526

721. MAR05485
   alanine [cytosol] + homoserine [extracellular] ⇌ alanine [extracellular] + homoserine [cytosol]
   Genes: SLC7A5
   Evidence: PMID 14770309, 14770310
   MetaNetX MNXR105527

722. MAR05486
   alanine [cytosol] + isoleucine [extracellular] ⇌ alanine [extracellular] + isoleucine [cytosol]
   Genes: SLC7A5
   Evidence: PMID 14770309, 14770310
   MetaNetX MNXR105528

723. MAR05602
   alanine [extracellular] + glycine [cytosol] + Na+ [extracellular] → alanine [cytosol] + glycine [extracellular] + Na+ [cytosol]
   Genes: SLC7A6 or SLC7A5
   Evidence: PMID 14770309, 14770310
   MetaNetX MNXR105629

724. MAR05587
   alanine [cytosol] + glycine [extracellular] + Na+ [extracellular] → alanine [extracellular] + glycine [cytosol] + Na+ [cytosol]
   Genes: SLC7A6 or SLC7A5
   Evidence: PMID 14770309, 14770310
   MetaNetX MNXR105614

725. MAR05603
   alanine [extracellular] + glutamine [cytosol] + Na+ [extracellular] → alanine [cytosol] + glutamine [extracellular] + Na+ [cytosol]
   Genes: SLC7A6 or SLC1A5
   Evidence: PMID 14770309, 14770310
   MetaNetX MNXR95688

726. MAR05618
   alanine [cytosol] + glutamine [extracellular] + Na+ [extracellular] → alanine [extracellular] + glutamine [cytosol] + Na+ [cytosol]
   Genes: SLC7A6 or SLC1A5
   Evidence: PMID 14770309, 14770310
   MetaNetX MNXR100246

727. MAR05604
   alanine [extracellular] + Na+ [extracellular] + serine [cytosol] → alanine [cytosol] + Na+ [cytosol] + serine [extracellular]
   Genes: SLC7A6 or SLC1A5 or SLC1A4
   Evidence: PMID 14770309, 14770310
   MetaNetX MNXR95694

728. MAR05633
   alanine [cytosol] + Na+ [extracellular] + serine [extracellular] → alanine [extracellular] + Na+ [cytosol] + serine [cytosol]
   Genes: SLC7A6 or SLC1A5 or SLC1A4
   Evidence: PMID 14770309, 14770310
   MetaNetX MNXR104330

729. MAR05605
   alanine [extracellular] + methionine [cytosol] + Na+ [extracellular] → alanine [cytosol] + methionine [extracellular] + Na+ [cytosol]
   Genes: SLC7A6 or SLC7A5
   Evidence: PMID 14770309, 14770310
   MetaNetX MNXR105630

730. MAR05648
   alanine [cytosol] + methionine [extracellular] + Na+ [extracellular] → alanine [extracellular] + methionine [cytosol] + Na+ [cytosol]
   Genes: SLC7A6 or SLC7A5
   Evidence: PMID 14770309, 14770310
   MetaNetX MNXR105660

731. MAR05606
   alanine [extracellular] + Na+ [extracellular] + tryptophan [cytosol] → alanine [cytosol] + Na+ [cytosol] + tryptophan [extracellular]
   Genes: SLC7A6 or SLC7A5
   Evidence: PMID 14770309, 14770310
   MetaNetX MNXR105631

732. MAR05663
   alanine [cytosol] + Na+ [extracellular] + tryptophan [extracellular] → alanine [extracellular] + Na+ [cytosol] + tryptophan [cytosol]
   Genes: SLC7A6 or SLC7A5
   Evidence: PMID 14770309, 14770310
   MetaNetX MNXR105675

733. MAR05607
   alanine [extracellular] + Na+ [extracellular] + phenylalanine [cytosol] → alanine [cytosol] + Na+ [cytosol] + phenylalanine [extracellular]
   Genes: SLC7A6 or SLC7A5
   Evidence: PMID 14770309, 14770310
   MetaNetX MNXR105632

734. MAR05678
   alanine [cytosol] + Na+ [extracellular] + phenylalanine [extracellular] → alanine [extracellular] + Na+ [cytosol] + phenylalanine [cytosol]
   Genes: SLC7A6
   Evidence: PMID 14770309, 14770310
   MetaNetX MNXR105690

735. MAR05608
   alanine [extracellular] + Na+ [extracellular] + tyrosine [cytosol] → alanine [cytosol] + Na+ [cytosol] + tyrosine [extracellular]
   Genes: SLC7A6 or SLC7A5
   Evidence: PMID 14770309, 14770310
   MetaNetX MNXR105633

736. MAR05693
   alanine [cytosol] + Na+ [extracellular] + tyrosine [extracellular] → alanine [extracellular] + Na+ [cytosol] + tyrosine [cytosol]
   Genes: SLC7A6
   Evidence: PMID 14770309, 14770310
   MetaNetX MNXR105705

737. MAR05609
   alanine [extracellular] + cysteine [cytosol] + Na+ [extracellular] → alanine [cytosol] + cysteine [extracellular] + Na+ [cytosol]
   Genes: SLC7A6 or SLC1A5 or SLC1A4
   Evidence: PMID 14770309, 14770310
   MetaNetX MNXR95683

738. MAR05708
   alanine [cytosol] + cysteine [extracellular] + Na+ [extracellular] → alanine [extracellular] + cysteine [cytosol] + Na+ [cytosol]
   Genes: SLC7A6 or SLC1A5 or SLC1A4
   Evidence: PMID 14770309, 14770310
   MetaNetX MNXR96987

739. MAR05610
   alanine [extracellular] + leucine [cytosol] + Na+ [extracellular] → alanine [cytosol] + leucine [extracellular] + Na+ [cytosol]
   Genes: SLC7A6 or SLC7A5
   Evidence: PMID 14770309, 14770310
   MetaNetX MNXR105634

740. MAR05723
   alanine [cytosol] + leucine [extracellular] + Na+ [extracellular] → alanine [extracellular] + leucine [cytosol] + Na+ [cytosol]
   Genes: SLC7A6
   Evidence: PMID 14770309, 14770310
   MetaNetX MNXR105730

741. MAR05611
   alanine [extracellular] + Na+ [extracellular] + proline [cytosol] → alanine [cytosol] + Na+ [cytosol] + proline [extracellular]
   Genes: SLC7A6 or SLC7A5
   Evidence: PMID 14770309, 14770310
   MetaNetX MNXR105635

742. MAR05738
   alanine [cytosol] + Na+ [extracellular] + proline [extracellular] → alanine [extracellular] + Na+ [cytosol] + proline [cytosol]
   Genes: SLC7A6
   Evidence: PMID 14770309, 14770310
   MetaNetX MNXR105745

743. MAR05612
   alanine [extracellular] + asparagine [cytosol] + Na+ [extracellular] → alanine [cytosol] + asparagine [extracellular] + Na+ [cytosol]
   Genes: SLC7A6 or SLC1A5
   Evidence: PMID 14770309, 14770310
   MetaNetX MNXR95680

744. MAR05753
   alanine [cytosol] + asparagine [extracellular] + Na+ [extracellular] → alanine [extracellular] + asparagine [cytosol] + Na+ [cytosol]
   Genes: SLC7A6 or SLC1A5
   Evidence: PMID 14770309, 14770310
   MetaNetX MNXR96052

745. MAR05613
   alanine [extracellular] + Na+ [extracellular] + valine [cytosol] → alanine [cytosol] + Na+ [cytosol] + valine [extracellular]
   Genes: SLC7A6 or SLC7A5
   Evidence: PMID 14770309, 14770310
   MetaNetX MNXR105636

746. MAR05768
   alanine [cytosol] + Na+ [extracellular] + valine [extracellular] → alanine [extracellular] + Na+ [cytosol] + valine [cytosol]
   Genes: SLC7A6
   Evidence: PMID 14770309, 14770310
   MetaNetX MNXR105770

747. MAR05614
   alanine [extracellular] + Na+ [extracellular] + threonine [cytosol] → alanine [cytosol] + Na+ [cytosol] + threonine [extracellular]
   Genes: SLC7A6 or SLC1A5 or SLC1A4
   Evidence: PMID 14770309, 14770310
   MetaNetX MNXR95700

748. MAR05783
   alanine [cytosol] + Na+ [extracellular] + threonine [extracellular] → alanine [extracellular] + Na+ [cytosol] + threonine [cytosol]
   Genes: SLC7A6 or SLC1A5 or SLC1A4
   Evidence: PMID 14770309, 14770310
   MetaNetX MNXR104835

749. MAR05615
   alanine [extracellular] + homoserine [cytosol] + Na+ [extracellular] → alanine [cytosol] + homoserine [extracellular] + Na+ [cytosol]
   Genes: SLC7A6 or SLC7A5
   Evidence: PMID 14770309, 14770310
   MetaNetX MNXR105637

750. MAR05798
   alanine [cytosol] + homoserine [extracellular] + Na+ [extracellular] → alanine [extracellular] + homoserine [cytosol] + Na+ [cytosol]
   Genes: SLC7A6
   Evidence: PMID 14770309, 14770310
   MetaNetX MNXR105795

751. MAR05616
   alanine [extracellular] + isoleucine [cytosol] + Na+ [extracellular] → alanine [cytosol] + isoleucine [extracellular] + Na+ [cytosol]
   Genes: SLC7A6 or SLC7A5
   Evidence: PMID 14770309, 14770310
   MetaNetX MNXR105638

752. MAR05813
   alanine [cytosol] + isoleucine [extracellular] + Na+ [extracellular] → alanine [extracellular] + isoleucine [cytosol] + Na+ [cytosol]
   Genes: SLC7A6
   Evidence: PMID 14770309, 14770310
   MetaNetX MNXR105810

753. MAR05832
   alanine [extracellular] + lysine [cytosol] + Na+ [extracellular] → alanine [cytosol] + lysine [extracellular] + Na+ [cytosol]
   Genes: SLC7A6
   Evidence: PMID 14770309, 14770310
   MetaNetX MNXR105829

754. MAR05908
   alanine [cytosol] + lysine [extracellular] → alanine [extracellular] + lysine [cytosol]
   Genes: SLC7A9 and SLC7A6 and SLC3A1
   Evidence: PMID 14770309, 14770310
   MetaNetX MNXR105904

755. MAR05833
   alanine [extracellular] + arginine [cytosol] + Na+ [extracellular] → alanine [cytosol] + arginine [extracellular] + Na+ [cytosol]
   Genes: SLC7A6
   Evidence: PMID 14770309, 14770310
   MetaNetX MNXR105830

756. MAR05924
   alanine [cytosol] + arginine [extracellular] → alanine [extracellular] + arginine [cytosol]
   Genes: SLC7A9 and SLC7A6 and SLC3A1
   Evidence: PMID 14770309, 14770310
   MetaNetX MNXR105920

757. MAR05834
   alanine [extracellular] + Na+ [extracellular] + ornithine [cytosol] → alanine [cytosol] + Na+ [cytosol] + ornithine [extracellular]
   Genes: SLC7A6
   Evidence: PMID 14770309, 14770310
   MetaNetX MNXR105831

758. MAR05940
   alanine [cytosol] + ornithine [extracellular] → alanine [extracellular] + ornithine [cytosol]
   Genes: SLC7A9 and SLC7A6 and SLC3A1
   Evidence: PMID 14770309, 14770310

759. MAR05835
   alanine [extracellular] + histidine [cytosol] + Na+ [extracellular] → alanine [cytosol] + histidine [extracellular] + Na+ [cytosol]
   Genes: SLC7A6
   Evidence: PMID 14770309, 14770310
   MetaNetX MNXR105832

760. MAR05956
   alanine [cytosol] + histidine [extracellular] → alanine [extracellular] + histidine [cytosol]
   Genes: SLC7A9 and SLC7A6 and SLC3A1
   Evidence: PMID 14770309, 14770310
   MetaNetX MNXR105950

761. MAR05836
   alanine [extracellular] + citrulline [cytosol] + Na+ [extracellular] → alanine [cytosol] + citrulline [extracellular] + Na+ [cytosol]
   Genes: SLC7A6
   Evidence: PMID 14770309, 14770310
   MetaNetX MNXR105833

762. MAR05972
   alanine [cytosol] + citrulline [extracellular] → alanine [extracellular] + citrulline [cytosol]
   Genes: SLC7A9 and SLC7A6 and SLC3A1
   Evidence: PMID 14770309, 14770310
   MetaNetX MNXR105966

763. MAR06372
   alanine [extracellular] + H+ [extracellular] → alanine [cytosol] + H+ [cytosol]
   Genes: SLC36A1 or SLC36A4 or SLC36A3 or SLC36A2
   Evidence: PMID 12748860
   MetaNetX MNXR95704

764. MAR05113
   alanine [cytosol] → alanine [mitochondria]
   Genes: SFXN1
   Evidence: PMID 30442778
   MetaNetX MNXR95706

765. MAR04790
   alanine [cytosol] ⇌ alanine [peroxisome]

766. L-Alanine Reversible Transport via Proton Symport, Lysosomal (MAR00066)
   alanine [lysosome] + H+ [lysosome] ⇌ alanine [cytosol] + H+ [cytosol]
   Genes: SLC36A1
   Evidence: PMID 11390972, 11959859
   MetaNetX MNXR95704

767. Transport of L-Cystine in Exchange of L-Alanine by B0, +At Transporter (MAR06891)
   alanine [cytosol] + cystine [extracellular] → alanine [extracellular] + cystine [cytosol]
   Genes: SLC7A9 and SLC3A1
   Evidence: PMID 10958334, 19184091, 18195088, 11546643
   MetaNetX MNXR97011

768. MAR09605
   alanine [extracellular] + H+ [cytosol] + Na+ [extracellular] → alanine [cytosol] + H+ [extracellular] + Na+ [cytosol]
   Genes: SLC38A5

769. Transport of Alanine by Y+Lat1 Or Y+Lat2 with Symporter of H (MAR06863)
   alanine [extracellular] + arginine [cytosol] + H+ [extracellular] → alanine [cytosol] + arginine [extracellular] + H+ [cytosol]
   Genes: (SLC7A6 and SLC3A2) or (SLC7A7 and SLC3A2)
   Evidence: PMID 11546643, 18195088
   MetaNetX MNXR95707

770. MAR05068
   arginine [extracellular] → arginine [cytosol]
   Genes: SLC7A2 or SLC38A4 or SLC7A1 or SLC7A3
   Evidence: PMID 17466261, 7718542, 10049700, 10072483, 10391915, 10574970, 11004451, 11311135, 11389679, 11557028, 11564694, 11742812, 11827462, 12117417, 12824232, 14574404, 14770310, 7690540, 9751058, 9759917, 12883891, 16288981, 1904693, 4424190, 6432599, 9868191, 15465786, 16082501
   MetaNetX MNXR95951

771. MAR05578
   arginine [cytosol] + lysine [extracellular] ⇌ arginine [extracellular] + lysine [cytosol]
   Genes: SLC7A6 or SLC7A5 or SLC3A2
   Evidence: PMID 14770309, 14770310
   MetaNetX MNXR95944